Pathway: Pentose phosphate pathway - Streptomyces sp. RPA4-5
KEGG pathway srpa00030
Organism: Streptomyces sp. RPA4-5 (Prokaryotes > Bacteria > Actinomycetota > Streptomyces)
Projected from a reference pathway through KEGG orthologs, so not all of it need apply to this organism.
Class: Metabolism > Carbohydrate metabolism

The pentose phosphate pathway is a process of glucose turnover that produces NADPH as reducing equivalents and pentoses as essential parts of nucleotides. There are two different phases in the pathway. One is irreversible oxidative phase in which glucose-6P is converted to ribulose-5P by oxidative decarboxylation, and NADPH is generated. The other is reversible non-oxidative phase in which phosphorylated sugars are interconverted to generate xylulose-5P, ribulose-5P, and ribose-5P. Phosphoribosyl pyrophosphate (PRPP) formed from ribose-5P is an activated compound used in the biosynthesis of histidine and purine/pyrimidine nucleotides. This pathway map also shows the Entner-Doudoroff pathway where 6-P-gluconate is dehydrated and then cleaved into pyruvate and glyceraldehyde-3P.

Pentose phosphate pathway (Pentose phosphate cycle) (module M00004, complete in this genome):
(1) beta-D-Glucose 6-phosphate => D-Glucono-1,5-lactone 6-phosphate. beta-D-Glucose 6-phosphate + NADP+ <=> D-Glucono-1,5-lactone 6-phosphate + NADPH + H+ (R02736, EC 1.1.1.363, 1.1.1.49). Catalysed by glucose-6-phosphate 1-dehydrogenase: HEP86_10870. Alternatively: beta-D-Glucose 6-phosphate + NAD+ <=> D-Glucono-1,5-lactone 6-phosphate + NADH + H+ (R10907, EC 1.1.1.363). Catalysed by glucose-6-phosphate 1-dehydrogenase: HEP86_10870.
(2) D-Glucono-1,5-lactone 6-phosphate => 6-Phospho-D-gluconate. D-Glucono-1,5-lactone 6-phosphate + H2O <=> 6-Phospho-D-gluconate (R02035, EC 3.1.1.31). Catalysed by 6-phosphogluconolactonase: pgl (HEP86_10880); 6-phosphogluconolactonase: HEP86_34160.
(3) 6-Phospho-D-gluconate => D-Ribulose 5-phosphate. 6-Phospho-D-gluconate + NADP+ <=> D-Ribulose 5-phosphate + CO2 + NADPH + H+ (R01528, EC 1.1.1.44). Catalysed by 6-phosphogluconate dehydrogenase: gnd (HEP86_20660). Alternatively: 6-Phospho-D-gluconate + NAD+ <=> D-Ribulose 5-phosphate + CO2 + NADH + H+ (R10221, EC 1.1.1.343). Catalysed by 6-phosphogluconate dehydrogenase: gnd.
(4) D-Ribulose 5-phosphate <=> D-Xylulose 5-phosphate (R01529, EC 5.1.3.1). Catalysed by ribulose-phosphate 3-epimerase: rpe (HEP86_08175).
(5) From the product of step 3: D-Ribulose 5-phosphate <=> D-Ribose 5-phosphate. D-Ribose 5-phosphate <=> D-Ribulose 5-phosphate (R01056, EC 5.3.1.6). Catalysed by ribose 5-phosphate isomerase B: HEP86_14590.
(6) D-Ribose 5-phosphate + D-Xylulose 5-phosphate <=> Sedoheptulose 7-phosphate + D-Glyceraldehyde 3-phosphate. Sedoheptulose 7-phosphate + D-Glyceraldehyde 3-phosphate <=> D-Ribose 5-phosphate + D-Xylulose 5-phosphate (R01641, EC 2.2.1.1). Catalysed by transketolase: HEP86_10860, HEP86_33910.
(7) Sedoheptulose 7-phosphate + D-Glyceraldehyde 3-phosphate <=> D-Erythrose 4-phosphate + D-Fructose 6-phosphate (R08575, EC 2.2.1.2). Catalysed by transaldolase: tal (HEP86_10865).
(8) D-Erythrose 4-phosphate + D-Xylulose 5-phosphate <=> D-Fructose 6-phosphate + D-Glyceraldehyde 3-phosphate. D-Fructose 6-phosphate + D-Glyceraldehyde 3-phosphate <=> D-Erythrose 4-phosphate + D-Xylulose 5-phosphate (R01067, EC 2.2.1.1). Catalysed by transketolase: HEP86_10860, HEP86_33910.
(9) D-Fructose 6-phosphate <=> alpha-D-Glucose 6-phosphate. alpha-D-Glucose 6-phosphate <=> D-Fructose 6-phosphate (R13199, EC 5.3.1.9). Catalysed by glucose-6-phosphate isomerase: pgi (HEP86_10885).
(10) alpha-D-Glucose 6-phosphate <=> beta-D-Glucose 6-phosphate (R02739, EC 5.3.1.9). Catalysed by glucose-6-phosphate isomerase: pgi.

Formaldehyde assimilation, ribulose monophosphate pathway (module M00345, partly present):
(1) D-Ribulose 5-phosphate + Formaldehyde <=> D-arabino-Hex-3-ulose 6-phosphate. Reaction R05338. No gene is listed for this step.
(2) D-arabino-Hex-3-ulose 6-phosphate <=> D-Fructose 6-phosphate. Reaction R05339. No gene is listed for this step.
(3) D-Fructose 6-phosphate => D-Fructose 1,6-bisphosphate. ATP + D-Fructose 6-phosphate <=> ADP + D-Fructose 1,6-bisphosphate (R00756, EC 2.7.1.11). Catalysed by ATP-dependent phosphofructokinase / diphosphate-dependent phosphofructokinase: HEP86_11800, HEP86_27890, HEP86_37610.
(4) D-Fructose 1,6-bisphosphate <=> D-Glyceraldehyde 3-phosphate. D-Fructose 1,6-bisphosphate <=> Glycerone phosphate + D-Glyceraldehyde 3-phosphate (R01068, EC 4.1.2.13). Catalysed by fructose-bisphosphate aldolase, class II: fbaA (HEP86_19620), HEP86_33495.

Further reactions:
- 2-Dehydro-3-deoxy-6-phospho-D-gluconate <=> D-Glyceraldehyde 3-phosphate + Pyruvate (R05605, EC 4.1.2.14). Catalysed by 2-dehydro-3-deoxyphosphogluconate aldolase / (4S)-4-hydroxy-2-oxoglutarate aldolase: eda (HEP86_12815), HEP86_13270, eda (HEP86_32075).
- D-Ribose 5-phosphate <=> 5-Phospho-alpha-D-ribose 1-diphosphate. ATP + D-Ribose 5-phosphate <=> AMP + 5-Phospho-alpha-D-ribose 1-diphosphate (R01049, EC 2.7.6.1). Catalysed by ribose-phosphate pyrophosphokinase: HEP86_16915.
- 2-Dehydro-3-deoxy-D-gluconate => 2-Dehydro-3-deoxy-6-phospho-D-gluconate. ATP + 2-Dehydro-3-deoxy-D-gluconate <=> ADP + 2-Dehydro-3-deoxy-6-phospho-D-gluconate (R01541, EC 2.7.1.45). Catalysed by 2-dehydro-3-deoxygluconokinase: HEP86_13275, HEP86_25960.
- D-Xylulose 5-phosphate => D-Glyceraldehyde 3-phosphate. D-Xylulose 5-phosphate + Orthophosphate <=> Acetyl phosphate + D-Glyceraldehyde 3-phosphate + H2O (R01621, EC 4.1.2.9). Catalysed by xylulose-5-phosphate/fructose-6-phosphate phosphoketolase: HEP86_06830.
- D-Fructose 6-phosphate <=> D-Fructose 1,6-bisphosphate. Diphosphate + D-Fructose 6-phosphate <=> Orthophosphate + D-Fructose 1,6-bisphosphate (R00764, EC 2.7.1.90). Catalysed by ATP-dependent phosphofructokinase / diphosphate-dependent phosphofructokinase: HEP86_11800, HEP86_27890, HEP86_37610.
- D-Fructose 1,6-bisphosphate => D-Fructose 6-phosphate. D-Fructose 1,6-bisphosphate + H2O <=> D-Fructose 6-phosphate + Orthophosphate (R00762, EC 3.1.3.11). Catalysed by fructose-1,6-bisphosphatase II: glpX (HEP86_26235).
- alpha-D-Glucose 6-phosphate <=> beta-D-Fructose 6-phosphate (R02740, EC 5.3.1.9). Catalysed by glucose-6-phosphate isomerase: pgi.
- D-Gluconic acid => 6-Phospho-D-gluconate. ATP + D-Gluconic acid <=> ADP + 6-Phospho-D-gluconate (R01737, EC 2.7.1.12). Catalysed by gluconokinase: HEP86_25370.
- D-Ribose <=> D-Ribose 5-phosphate. ATP + D-Ribose <=> ADP + D-Ribose 5-phosphate (R01051, EC 2.7.1.15). Catalysed by ribokinase: HEP86_13500.
- 2-Deoxy-D-ribose 5-phosphate <=> D-Glyceraldehyde 3-phosphate. 2-Deoxy-D-ribose 5-phosphate <=> D-Glyceraldehyde 3-phosphate + Acetaldehyde (R01066, EC 4.1.2.4). Catalysed by deoxyribose-phosphate aldolase: deoC (HEP86_25580).
- Deoxyribose <=> 2-Deoxy-D-ribose 5-phosphate. 2-Deoxy-D-ribose 5-phosphate + ADP <=> Deoxyribose + ATP (R02750, EC 2.7.1.15). Catalysed by ribokinase: HEP86_13500.

Compounds on the reference map, across all species:
Pyruvate; D-Glucose; D-Fructose 6-phosphate; D-Ribose 5-phosphate; D-Glyceraldehyde 3-phosphate; 5-Phospho-alpha-D-ribose 1-diphosphate; D-Ribose; 3-Phospho-D-glycerate; D-Glucono-1,5-lactone; D-Ribulose 5-phosphate; 2-Dehydro-3-deoxy-D-gluconate; beta-D-Glucose; D-Xylulose 5-phosphate; D-Gluconic acid; D-Glycerate; D-Erythrose 4-phosphate; 6-Phospho-D-gluconate; D-Fructose 1,6-bisphosphate; D-Glyceraldehyde; alpha-D-Ribose 1-phosphate; 2-Phospho-D-glycerate; alpha-D-Glucose 6-phosphate; 2-Deoxy-D-ribose 1-phosphate; 2-Deoxy-D-ribose 5-phosphate; D-Ribose 1,5-bisphosphate; beta-D-Glucose 6-phosphate; D-Ribulose 1,5-bisphosphate; 6-Phospho-2-dehydro-D-gluconate; D-Glucono-1,5-lactone 6-phosphate; Deoxyribose; Sedoheptulose; 2-Amino-2-deoxy-D-gluconate; 2-Dehydro-3-deoxy-6-phospho-D-gluconate; Sedoheptulose 7-phosphate; D-arabino-Hex-3-ulose 6-phosphate; 2-Keto-D-gluconic acid; D-Glucosaminate-6-phosphate

Modules complete in this genome:
- Pentose phosphate pathway (Pentose phosphate cycle) (M00004)
- PRPP biosynthesis, ribose-5P => PRPP (M00005)
- Pentose phosphate pathway, oxidative phase, glucose-6P => ribulose-5P (M00006)
- Pentose phosphate pathway, non-oxidative phase, fructose-6P => ribose-5P (M00007)

Related pathways:
- Glycolysis / Gluconeogenesis; Pentose and glucuronate interconversions; Galactose metabolism; Purine metabolism; Pyrimidine metabolism; Histidine metabolism; Glyoxylate and dicarboxylate metabolism; Vitamin B6 metabolism
